Lactobacillus sp. UMNPBX5 (Tjmoutinho/Lactobacillus): Geraniol degradation
Organism: Lactobacillus sp. UMNPBX5
4 reactions and 4 genes.
The model file names no subsystems; reactions are grouped by the subsystem or pathway that their identifiers have in BiGG, VMH, KEGG or MetaCyc, so a group may be only a fragment of its pathway.

1. rxn07875 (rxn07875_c), EC 1.2.1.-, 1.2.1.86
   H2O + NAD + Geranial <=> NADH + 2 H+ + Geranic acid  (cytosol)
   Genes: 2042042_._3_._peg_._118

2. rxn07876 (rxn07876_c), EC 1.2.1.-
   H2O + NAD + (R)-(+)-Citronellal <=> NADH + 2 H+ + Citronellate  (cytosol)
   Genes: 2042042_._3_._peg_._118

3. rxn07885 (rxn07885_c), EC 1.2.1.-
   H2O + NAD + (S)-(-)-Citronellal <=> NADH + 2 H+ + Citronellate  (cytosol)
   Genes: 2042042_._3_._peg_._118

4. 3-hydroxy-5-methylhex-4-enoyl-CoA:NAD+ oxidoreductase (rxn07883_c), EC 1.1.1.35
   NAD + 3-Hydroxy-5-methylhex-4-enoyl-CoA <=> NADH + H+ + 5-Methyl-3-oxo-4-hexenoyl-CoA  (cytosol)
   Genes: 2042042_._3_._peg_._160 or 2042042_._3_._peg_._445 or 2042042_._3_._peg_._446